Biosynthesis of cofactors - Bacillus velezensis YAU B9601-Y2 (part 1 of 2)
KEGG pathway bqy01240
Organism: Bacillus velezensis YAU B9601-Y2 (Prokaryotes > Bacteria > Bacilli > Bacillus)
Genes are placed on KEGG's reference pathway by orthology. The organism may not use every step.
Class: Pathway map

Riboflavin biosynthesis, plants and bacteria, GTP => riboflavin/FMN/FAD (module M00125, complete in this genome)
1. GTP => 2,5-Diamino-6-(5-phospho-D-ribosylamino)pyrimidin-4(3H)-one. GTP + 4 H2O <=> Formate + 2,5-Diamino-6-(5-phospho-D-ribosylamino)pyrimidin-4(3H)-one + 2 Orthophosphate (R00425, EC 3.5.4.25). Catalysed by 3,4-dihydroxy 2-butanone 4-phosphate synthase / GTP cyclohydrolase II: ribA (MUS_2577).
2. 2,5-Diamino-6-(5-phospho-D-ribosylamino)pyrimidin-4(3H)-one => 5-Amino-6-(5'-phosphoribosylamino)uracil. 2,5-Diamino-6-(5-phospho-D-ribosylamino)pyrimidin-4(3H)-one + H2O <=> 5-Amino-6-(5'-phosphoribosylamino)uracil + Ammonia (R03459, EC 3.5.4.26). Catalysed by diaminohydroxyphosphoribosylaminopyrimidine deaminase / 5-amino-6-(5-phosphoribosylamino)uracil reductase: ribD (MUS_2579).
3. 5-Amino-6-(5'-phosphoribosylamino)uracil => 5-Amino-6-(5'-phospho-D-ribitylamino)uracil. 5-Amino-6-(5'-phospho-D-ribitylamino)uracil + NADP+ <=> 5-Amino-6-(5'-phosphoribosylamino)uracil + NADPH + H+ (R03458, EC 1.1.1.193). Catalysed by diaminohydroxyphosphoribosylaminopyrimidine deaminase / 5-amino-6-(5-phosphoribosylamino)uracil reductase: ribD.
4. 5-Amino-6-(5'-phospho-D-ribitylamino)uracil => 5-Amino-6-(1-D-ribitylamino)uracil. 5-Amino-6-(5'-phospho-D-ribitylamino)uracil + H2O <=> 5-Amino-6-(1-D-ribitylamino)uracil + Orthophosphate (R07280, EC 3.1.3.104). Catalysed by 5-amino-6-(5-phospho-D-ribitylamino)uracil phosphatase: MUS_0395, yitU (MUS_1153), MUS_3928.
5. New starting compound: D-Ribulose 5-phosphate => L-3,4-Dihydroxybutan-2-one 4-phosphate. D-Ribulose 5-phosphate <=> L-3,4-Dihydroxybutan-2-one 4-phosphate + Formate (R07281, EC 4.1.99.12). Catalysed by 3,4-dihydroxy 2-butanone 4-phosphate synthase / GTP cyclohydrolase II: ribA.
6. 5-Amino-6-(1-D-ribitylamino)uracil + L-3,4-Dihydroxybutan-2-one 4-phosphate => 6,7-Dimethyl-8-(D-ribityl)lumazine. 5-Amino-6-(1-D-ribitylamino)uracil + L-3,4-Dihydroxybutan-2-one 4-phosphate <=> 6,7-Dimethyl-8-(D-ribityl)lumazine + 2 H2O + Orthophosphate (R04457, EC 2.5.1.78). Catalysed by 6,7-dimethyl-8-ribityllumazine synthase: ribH (MUS_2576).
7. 6,7-Dimethyl-8-(D-ribityl)lumazine => Riboflavin. 2 6,7-Dimethyl-8-(D-ribityl)lumazine <=> Riboflavin + 5-Amino-6-(1-D-ribitylamino)uracil (R00066, EC 2.5.1.9). Catalysed by riboflavin synthase: ribE (MUS_2578).
8. Riboflavin => FMN. ATP + Riboflavin <=> ADP + FMN (R00549, EC 2.7.1.26). Catalysed by riboflavin kinase / FMN adenylyltransferase: ribC (MUS_1822).
9. FMN => FAD. ATP + FMN <=> Diphosphate + FAD (R00161, EC 2.7.7.2). Catalysed by riboflavin kinase / FMN adenylyltransferase: ribC.

Menaquinone biosynthesis, chorismate (+ polyprenyl-PP) => menaquinol (module M00116, complete in this genome)
1. Chorismate <=> Isochorismate (R01717, EC 5.4.4.2). Catalysed by menaquinone-specific isochorismate synthase: menF (MUS_3370).
2. Isochorismate => 2-Succinyl-5-enolpyruvyl-6-hydroxy-3-cyclohexene-1-carboxylate. Isochorismate + 2-Oxoglutarate <=> 2-Succinyl-5-enolpyruvyl-6-hydroxy-3-cyclohexene-1-carboxylate + CO2 (R08165, EC 2.2.1.9). Catalysed by 2-succinyl-5-enolpyruvyl-6-hydroxy-3-cyclohexene-1-carboxylate synthase: menD (MUS_3369).
3. 2-Succinyl-5-enolpyruvyl-6-hydroxy-3-cyclohexene-1-carboxylate => (1R,6R)-6-Hydroxy-2-succinylcyclohexa-2,4-diene-1-carboxylate. 2-Succinyl-5-enolpyruvyl-6-hydroxy-3-cyclohexene-1-carboxylate <=> (1R,6R)-6-Hydroxy-2-succinylcyclohexa-2,4-diene-1-carboxylate + Pyruvate (R08166, EC 4.2.99.20). Catalysed by 2-succinyl-6-hydroxy-2,4-cyclohexadiene-1-carboxylate synthase: ytxM (MUS_3368).
4. (1R,6R)-6-Hydroxy-2-succinylcyclohexa-2,4-diene-1-carboxylate => 2-Succinylbenzoate. 2-Succinylbenzoate + H2O <=> (1R,6R)-6-Hydroxy-2-succinylcyclohexa-2,4-diene-1-carboxylate (R04031, EC 4.2.1.113). Catalysed by o-succinylbenzoate synthase: menC (MUS_3365).
5. 2-Succinylbenzoate => 2-Succinylbenzoyl-CoA. ATP + 2-Succinylbenzoate + CoA <=> AMP + Diphosphate + 2-Succinylbenzoyl-CoA (R04030, EC 6.2.1.26). Catalysed by o-succinylbenzoate---CoA ligase: menE (MUS_3366).
6. 2-Succinylbenzoyl-CoA => 1,4-Dihydroxy-2-naphthoyl-CoA. 2-Succinylbenzoyl-CoA <=> 1,4-Dihydroxy-2-naphthoyl-CoA + H2O (R07263, EC 4.1.3.36). Catalysed by naphthoate synthase: menB (MUS_3367).
7. 1,4-Dihydroxy-2-naphthoyl-CoA => 1,4-Dihydroxy-2-naphthoate. 1,4-Dihydroxy-2-naphthoyl-CoA + H2O <=> 1,4-Dihydroxy-2-naphthoate + CoA (R07262, EC 3.1.2.28). Catalysed by 1,4-dihydroxy-2-naphthoyl-CoA hydrolase: ydiI (MUS_3460).
8. 1,4-Dihydroxy-2-naphthoate + all-trans-Polyprenyl diphosphate => Demethylmenaquinol. all-trans-Polyprenyl diphosphate + 1,4-Dihydroxy-2-naphthoate <=> Demethylmenaquinol + Diphosphate + CO2 (R10757, EC 2.5.1.74). Catalysed by 1,4-dihydroxy-2-naphthoate polyprenyltransferase: menA (MUS_4242).
9. Demethylmenaquinol => Menaquinol. Demethylmenaquinol + S-Adenosyl-L-methionine <=> Menaquinol + S-Adenosyl-L-homocysteine (R09736, EC 2.1.1.163). Catalysed by demethylmenaquinone methyltransferase / 2-methoxy-6-polyprenyl-1,4-benzoquinol methylase: menH (MUS_2524).

Heme biosynthesis, bacteria, glutamyl-tRNA => coproporphyrin III => heme (module M00926, complete in this genome)
1. L-Glutamyl-tRNA(Glu) => (S)-4-Amino-5-oxopentanoate. L-Glutamyl-tRNA(Glu) + NADPH + H+ <=> (S)-4-Amino-5-oxopentanoate + tRNA(Glu) + NADP+ (R04109, EC 1.2.1.70). Catalysed by glutamyl-tRNA reductase: hemA (MUS_3082).
2. (S)-4-Amino-5-oxopentanoate => 5-Aminolevulinate. 5-Aminolevulinate <=> (S)-4-Amino-5-oxopentanoate (R02272, EC 5.4.3.8). Catalysed by glutamate-1-semialdehyde 2,1-aminomutase: gsaB (MUS_0893), hemL (MUS_3077).
3. 5-Aminolevulinate => Porphobilinogen. 2 5-Aminolevulinate <=> Porphobilinogen + 2 H2O (R00036, EC 4.2.1.24). Catalysed by porphobilinogen synthase: hemB (MUS_3078).
4. Porphobilinogen => Hydroxymethylbilane. 4 Porphobilinogen + H2O <=> Hydroxymethylbilane + 4 Ammonia (R00084, EC 2.5.1.61). Catalysed by hydroxymethylbilane synthase: hemC (MUS_3080).
5. Hydroxymethylbilane => Uroporphyrinogen III. Hydroxymethylbilane <=> Uroporphyrinogen III + H2O (R03165, EC 4.2.1.75). Catalysed by uroporphyrinogen-III synthase: hemD (MUS_1312), hemD1 (MUS_3079); uroporphyrinogen III methyltransferase / synthase: nasF (MUS_0309).
6. Uroporphyrinogen III => Coproporphyrinogen III. Uroporphyrinogen III <=> Coproporphyrinogen III + 4 CO2 (R03197, EC 4.1.1.37). Catalysed by uroporphyrinogen decarboxylase: hemE (MUS_1064).
7. Coproporphyrinogen III => Coproporphyrin III. Coproporphyrinogen III + 3 Oxygen <=> Coproporphyrin III + 3 Hydrogen peroxide (R04178, EC 1.3.3.15). Catalysed by protoporphyrinogen/coproporphyrinogen III oxidase: hemY (MUS_1066).
8. Coproporphyrin III => Fe-coproporphyrin III. Fe-coproporphyrin III + 2 H+ <=> Coproporphyrin III + Fe2+ (R11329, EC 4.99.1.9). Catalysed by protoporphyrin/coproporphyrin ferrochelatase: hemH (MUS_1065).
9. Fe-coproporphyrin III => Heme. Fe-coproporphyrin III + 2 Hydrogen peroxide <=> Heme + 2 CO2 + 4 H2O (R11522, EC 1.3.98.5). Catalysed by hydrogen peroxide-dependent heme synthase: ywfI (MUS_4145).

Thiamine biosynthesis, prokaryotes, AIR (+ DXP/glycine) => TMP/TPP (module M00895, complete in this genome)
1. Sulfur-carrier protein => Adenylyl-[sulfur-carrier protein]. Sulfur-carrier protein + ATP <=> Adenylyl-[sulfur-carrier protein] + Diphosphate (R07459, EC 2.7.7.73). Catalysed by sulfur carrier protein ThiS adenylyltransferase: thiF (MUS_1215).
2. Adenylyl-[sulfur-carrier protein] => Thiocarboxy-[sulfur-carrier protein]. [Enzyme]-S-sulfanylcysteine + Adenylyl-[sulfur-carrier protein] + Reduced acceptor <=> AMP + Thiocarboxy-[sulfur-carrier protein] + [Enzyme]-cysteine + Acceptor (R07461, EC 2.8.1.4). Catalysed by tRNA uracil 4-sulfurtransferase: ytbJ (MUS_3228).
3. New starting compound: Glycine => Iminoglycine. Glycine + Oxygen <=> Iminoglycine + Hydrogen peroxide (R07463, EC 1.4.3.19). Catalysed by glycine oxidase: goxB (MUS_1212).
4. 1-Deoxy-D-xylulose 5-phosphate + Iminoglycine + Thiocarboxy-[sulfur-carrier protein] => 2-[(2R,5Z)-2-Carboxy-4-methylthiazol-5(2H)-ylidene]ethyl phosphate. 1-Deoxy-D-xylulose 5-phosphate + Iminoglycine + Thiocarboxy-[sulfur-carrier protein] <=> 2-[(2R,5Z)-2-Carboxy-4-methylthiazol-5(2H)-ylidene]ethyl phosphate + Sulfur-carrier protein + 2 H2O (R10247, EC 2.8.1.10). Catalysed by thiazole synthase: thiG (MUS_1214).
5. 2-[(2R,5Z)-2-Carboxy-4-methylthiazol-5(2H)-ylidene]ethyl phosphate <=> 2-(2-Carboxy-4-methylthiazol-5-yl)ethyl phosphate (R09977, EC 5.3.99.10). Catalysed by thiazole tautomerase (transcriptional regulator TenI): tenI (MUS_1211).
6. New starting compound: Aminoimidazole ribotide => 4-Amino-2-methyl-5-(phosphooxymethyl)pyrimidine. Aminoimidazole ribotide + S-Adenosyl-L-methionine <=> 4-Amino-2-methyl-5-(phosphooxymethyl)pyrimidine + 5'-Deoxyadenosine + L-Methionine + Formate + CO (R03472, EC 4.1.99.17). Catalysed by phosphomethylpyrimidine synthase: thiC (MUS_0903).
7. 4-Amino-2-methyl-5-(phosphooxymethyl)pyrimidine => 4-Amino-5-hydroxymethyl-2-methylpyrimidine diphosphate. ATP + 4-Amino-2-methyl-5-(phosphooxymethyl)pyrimidine <=> ADP + 4-Amino-5-hydroxymethyl-2-methylpyrimidine diphosphate (R04509, EC 2.7.4.7). Catalysed by hydroxymethylpyrimidine/phosphomethylpyrimidine kinase: thiD (MUS_0533), yjbV (MUS_1216).
8. 4-Amino-5-hydroxymethyl-2-methylpyrimidine diphosphate + 2-(2-Carboxy-4-methylthiazol-5-yl)ethyl phosphate => Thiamin monophosphate. 4-Amino-5-hydroxymethyl-2-methylpyrimidine diphosphate + 2-(2-Carboxy-4-methylthiazol-5-yl)ethyl phosphate <=> Thiamin monophosphate + Diphosphate + CO2 (R10712, EC 2.5.1.3). Catalysed by thiamine-phosphate pyrophosphorylase: thiE (MUS_4220).
9. Thiamin monophosphate => Thiamin diphosphate. ATP + Thiamin monophosphate <=> ADP + Thiamin diphosphate (R00617, EC 2.7.4.16). Catalysed by thiamine-monophosphate kinase: thiL (MUS_0603).

Siroheme biosynthesis, glutamyl-tRNA => siroheme (module M00846, complete in this genome)
1. L-Glutamyl-tRNA(Glu) => (S)-4-Amino-5-oxopentanoate. Reaction R04109 (hemA), as in step 1 of module M00926.
2. (S)-4-Amino-5-oxopentanoate => 5-Aminolevulinate. Reaction R02272 (gsaB, hemL), as in step 2 of module M00926.
3. 5-Aminolevulinate => Porphobilinogen. Reaction R00036 (hemB), as in step 3 of module M00926.
4. Porphobilinogen => Hydroxymethylbilane. Reaction R00084 (hemC), as in step 4 of module M00926.
5. Hydroxymethylbilane => Uroporphyrinogen III. Reaction R03165 (hemD, hemD1, nasF), as in step 5 of module M00926.
6. Uroporphyrinogen III => Precorrin 2. 2 S-Adenosyl-L-methionine + Uroporphyrinogen III <=> 2 S-Adenosyl-L-homocysteine + Precorrin 2 (R03194, EC 2.1.1.107). Catalysed by uroporphyrin-III C-methyltransferase: ylnD (MUS_1711); uroporphyrinogen III methyltransferase / synthase: nasF.
7. Precorrin 2 => Sirohydrochlorin. Precorrin 2 + NAD+ <=> Sirohydrochlorin + NADH + H+ (R03947, EC 1.3.1.76). Catalysed by precorrin-2 dehydrogenase: ylnF (MUS_1713).
8. Sirohydrochlorin => Siroheme. Siroheme + 2 H+ <=> Fe2+ + Sirohydrochlorin (R02864, EC 4.99.1.4). Catalysed by sirohydrochlorin ferrochelatase: sirB (MUS_1712).

Tetrahydrofolate biosynthesis, GTP => THF (module M00126, complete in this genome)
1. GTP => Formamidopyrimidine nucleoside triphosphate. GTP + H2O <=> Formamidopyrimidine nucleoside triphosphate (R00428, EC 3.5.4.16). Catalysed by GTP cyclohydrolase IA: mtrA (MUS_2527).
2. Formamidopyrimidine nucleoside triphosphate => 2,5-Diaminopyrimidine nucleoside triphosphate. Formamidopyrimidine nucleoside triphosphate + H2O <=> 2,5-Diaminopyrimidine nucleoside triphosphate + Formate (R05046, EC 3.5.4.16). Catalysed by GTP cyclohydrolase IA: mtrA.
3. 2,5-Diaminopyrimidine nucleoside triphosphate <=> 2,5-Diamino-6-(5'-triphosphoryl-3',4'-trihydroxy-2'-oxopentyl)-amino-4-oxopyrimidine (R05048, EC 3.5.4.16). Catalysed by GTP cyclohydrolase IA: mtrA.
4. 2,5-Diamino-6-(5'-triphosphoryl-3',4'-trihydroxy-2'-oxopentyl)-amino-4-oxopyrimidine => 7,8-Dihydroneopterin 3'-triphosphate. 7,8-Dihydroneopterin 3'-triphosphate + H2O <=> 2,5-Diamino-6-(5'-triphosphoryl-3',4'-trihydroxy-2'-oxopentyl)-amino-4-oxopyrimidine (R04639, EC 3.5.4.16). Catalysed by GTP cyclohydrolase IA: mtrA.
5. 7,8-Dihydroneopterin 3'-triphosphate => Dihydroneopterin phosphate. Reaction R04638. No gene is listed for this step.
6. Dihydroneopterin phosphate => 7,8-Dihydroneopterin. Reaction R04621. No gene is listed for this step.
  Alternative to steps 5-6: 7,8-Dihydroneopterin 3'-triphosphate => 7,8-Dihydroneopterin. 7,8-Dihydroneopterin 3'-triphosphate + 3 H2O <=> 7,8-Dihydroneopterin + 3 Orthophosphate (R04620, EC 3.1.3.1). Catalysed by alkaline phosphatase: phoA (MUS_0980); alkaline phosphatase D: phoD (MUS_0248).
7. 7,8-Dihydroneopterin => 6-(Hydroxymethyl)-7,8-dihydropterin. 7,8-Dihydroneopterin <=> Glycolaldehyde + 6-(Hydroxymethyl)-7,8-dihydropterin (R03504, EC 4.1.2.25). Catalysed by 7,8-dihydroneopterin aldolase/epimerase/oxygenase: folA (MUS_0086).
8. 6-(Hydroxymethyl)-7,8-dihydropterin => 6-Hydroxymethyl-7,8-dihydropterin diphosphate. ATP + 6-(Hydroxymethyl)-7,8-dihydropterin <=> AMP + 6-Hydroxymethyl-7,8-dihydropterin diphosphate (R03503, EC 2.7.6.3). Catalysed by 2-amino-4-hydroxy-6-hydroxymethyldihydropteridine diphosphokinase: folK (MUS_0087).
9. From the product of step 7: 6-(Hydroxymethyl)-7,8-dihydropterin => Dihydropteroate. 6-(Hydroxymethyl)-7,8-dihydropterin + 4-Aminobenzoate <=> Dihydropteroate + H2O (R03066, EC 2.5.1.15). Catalysed by dihydropteroate synthase: sul (MUS_0085).
10. From the product of step 8: 6-Hydroxymethyl-7,8-dihydropterin diphosphate => Dihydropteroate. 6-Hydroxymethyl-7,8-dihydropterin diphosphate + 4-Aminobenzoate <=> Diphosphate + Dihydropteroate (R03067, EC 2.5.1.15). Catalysed by dihydropteroate synthase: sul.
11. Dihydropteroate => Dihydrofolate. ATP + Dihydropteroate + L-Glutamate <=> ADP + Orthophosphate + Dihydrofolate (R02237, EC 6.3.2.12, 6.3.2.17). Catalysed by dihydrofolate synthase / folylpolyglutamate synthase: folC (MUS_3069).
12. Dihydrofolate <=> Tetrahydrofolate. Tetrahydrofolate + NAD+ <=> Dihydrofolate + NADH + H+ (R00936, EC 1.5.1.3). Catalysed by dihydrofolate reductase: dfrD (MUS_2051), dfrA (MUS_2357). Alternatively: Tetrahydrofolate + NADP+ <=> Dihydrofolate + NADPH + H+ (R00939, EC 1.5.1.3). Catalysed by dihydrofolate reductase: dfrD, dfrA.

Pyrimidine ribonucleotide biosynthesis, UMP => UDP/UTP,CDP/CTP (module M00052, complete in this genome)
1. UMP <=> UDP. ATP + UMP <=> ADP + UDP (R00158, EC 2.7.4.22). Catalysed by uridylate kinase: pyrH (MUS_1806).
2. UDP <=> UTP. ATP + UDP <=> ADP + UTP (R00156, EC 2.7.4.6). Catalysed by nucleoside-diphosphate kinase: ndk (MUS_2522).
3. UTP => CTP. ATP + UTP + Ammonia <=> ADP + Orthophosphate + CTP (R00571, EC 6.3.4.2). Catalysed by CTP synthase: pyrG (MUS_4090). Alternatively: ATP + UTP + L-Glutamine + H2O <=> ADP + Orthophosphate + CTP + L-Glutamate (R00573, EC 6.3.4.2). Catalysed by CTP synthase: pyrG.
4. CTP <=> CDP. ATP + CDP <=> ADP + CTP (R00570, EC 2.7.4.6). Catalysed by nucleoside-diphosphate kinase: ndk.

NAD biosynthesis, aspartate => quinolinate => NAD (module M00115, complete in this genome)
1. L-Aspartate => Iminoaspartate. L-Aspartate + Oxygen <=> Iminoaspartate + Hydrogen peroxide (R00481, EC 1.4.3.16). Catalysed by L-aspartate oxidase: nadB (MUS_3048).
2. Iminoaspartate => Quinolinate. Quinolinate + 2 H2O + Orthophosphate <=> Iminoaspartate + Glycerone phosphate (R04292, EC 2.5.1.72). Catalysed by quinolinate synthase: nadA (MUS_3046).
3. Quinolinate => Nicotinate D-ribonucleotide. Nicotinate D-ribonucleotide + Diphosphate + CO2 <=> Quinolinate + 5-Phospho-alpha-D-ribose 1-diphosphate (R03348, EC 2.4.2.19). Catalysed by nicotinate-nucleotide pyrophosphorylase (carboxylating): nadC (MUS_3047).
4. Nicotinate D-ribonucleotide => Deamino-NAD+. ATP + Nicotinate D-ribonucleotide <=> Diphosphate + Deamino-NAD+ (R03005, EC 2.7.7.18). Catalysed by nicotinate-nucleotide adenylyltransferase: nadD1 (MUS_2860).
5. Deamino-NAD+ => NAD+. ATP + Deamino-NAD+ + Ammonia <=> AMP + Diphosphate + NAD+ (R00189, EC 6.3.1.5). Catalysed by NAD+ synthase: nadE (MUS_0294).

Pantothenate biosynthesis, valine/L-aspartate => pantothenate (module M00119, complete in this genome)
1. L-Valine <=> 3-Methyl-2-oxobutanoic acid. L-Valine + 2-Oxoglutarate <=> 3-Methyl-2-oxobutanoic acid + L-Glutamate (R01214, EC 2.6.1.42). Catalysed by branched-chain amino acid aminotransferase: ybgE (MUS_0235), ywaA (MUS_4248).
2. 3-Methyl-2-oxobutanoic acid => 2-Dehydropantoate. 5,10-Methylenetetrahydrofolate + 3-Methyl-2-oxobutanoic acid + H2O <=> Tetrahydrofolate + 2-Dehydropantoate (R01226, EC 2.1.2.11). Catalysed by 3-methyl-2-oxobutanoate hydroxymethyltransferase: panB (MUS_2487).
3. 2-Dehydropantoate => (R)-Pantoate. (R)-Pantoate + NADP+ <=> 2-Dehydropantoate + NADPH + H+ (R02472, EC 1.1.1.169). Catalysed by 2-dehydropantoate 2-reductase: ykpB (MUS_1528), ylbQ (MUS_1659), MUS_3596.
4. New starting compound: L-Aspartate => beta-Alanine. L-Aspartate <=> beta-Alanine + CO2 (R00489, EC 4.1.1.11). Catalysed by aspartate 1-decarboxylase: panD (MUS_2485).
5. (R)-Pantoate + beta-Alanine => Pantothenate. ATP + (R)-Pantoate + beta-Alanine <=> AMP + Diphosphate + Pantothenate (R02473, EC 6.3.2.1). Catalysed by pantoate--beta-alanine ligase: panC (MUS_2486).

Coenzyme A biosynthesis, pantothenate => CoA (module M00120, complete in this genome)
1. Pantothenate => D-4'-Phosphopantothenate. ATP + Pantothenate <=> ADP + D-4'-Phosphopantothenate (R03018, EC 2.7.1.33). Catalysed by type I pantothenate kinase: coaA (MUS_2628); type III pantothenate kinase: yacB (MUS_0078).
2. D-4'-Phosphopantothenate => (R)-4'-Phosphopantothenoyl-L-cysteine. CTP + D-4'-Phosphopantothenate + L-Cysteine <=> CMP + Diphosphate + (R)-4'-Phosphopantothenoyl-L-cysteine (R04231, EC 6.3.2.5). Catalysed by phosphopantothenoylcysteine decarboxylase / phosphopantothenate---cysteine ligase: yloI (MUS_1721).
3. (R)-4'-Phosphopantothenoyl-L-cysteine => Pantetheine 4'-phosphate. (R)-4'-Phosphopantothenoyl-L-cysteine <=> Pantetheine 4'-phosphate + CO2 (R03269, EC 4.1.1.36). Catalysed by phosphopantothenoylcysteine decarboxylase / phosphopantothenate---cysteine ligase: yloI.
4. Pantetheine 4'-phosphate => Dephospho-CoA. ATP + Pantetheine 4'-phosphate <=> Diphosphate + Dephospho-CoA (R03035, EC 2.7.7.3). Catalysed by pantetheine-phosphate adenylyltransferase: coaD (MUS_1650).
5. Dephospho-CoA => CoA. ATP + Dephospho-CoA <=> ADP + CoA (R00130, EC 2.7.1.24). Catalysed by dephospho-CoA kinase: ytaG (MUS_3181).

Biotin biosynthesis, pimeloyl-ACP/CoA => biotin (module M00123, complete in this genome)
1. Pimeloyl-[acyl-carrier protein] => 8-Amino-7-oxononanoate. Pimeloyl-[acyl-carrier protein] + L-Alanine <=> 8-Amino-7-oxononanoate + Acyl-carrier protein + CO2 (R10124, EC 2.3.1.47). Catalysed by 8-amino-7-oxononanoate synthase: bioF (MUS_2181).
2. New starting compound: Pimeloyl-CoA => 8-Amino-7-oxononanoate. Pimeloyl-CoA + L-Alanine <=> 8-Amino-7-oxononanoate + CoA + CO2 (R03210, EC 2.3.1.47). Catalysed by 8-amino-7-oxononanoate synthase: bioF.
3. 8-Amino-7-oxononanoate => 7,8-Diaminononanoate. Reaction R03231. No gene is listed for this step.
  Alternative to step 3: 8-Amino-7-oxononanoate => 7,8-Diaminononanoate. L-Lysine + 8-Amino-7-oxononanoate <=> L-2-Aminoadipate 6-semialdehyde + 7,8-Diaminononanoate (R10699, EC 2.6.1.105). Catalysed by lysine---8-amino-7-oxononanoate aminotransferase: bioA (MUS_2182).
4. 7,8-Diaminononanoate => Dethiobiotin. ATP + 7,8-Diaminononanoate + CO2 <=> ADP + Orthophosphate + Dethiobiotin (R03182, EC 6.3.3.3). Catalysed by dethiobiotin synthetase: bioD (MUS_2179).
